A KEGG organism pathway
Organism: Campylobacter jejuni subsp. jejuni 00-2538 (Prokaryotes > Bacteria > Campylobacterota > Campylobacter)
The steps and any description are KEGG's general ones. This genome's genes are matched to them by orthology.

[Reaction sequence 1]
1) Acetyl-CoA <=> Acetyl phosphate. Acetyl-CoA + Orthophosphate <=> CoA + Acetyl phosphate (R00230, EC 2.3.1.8). Catalysed by phosphate acetyltransferase: N565_00716.
2) Acetyl phosphate <=> Acetate. ATP + Acetate <=> ADP + Acetyl phosphate (R00315, EC 2.7.2.1). Catalysed by acetate kinase: N565_00717.

[Reaction sequence 2 (genes listed for only part of it)]
1) Acetyl-CoA => Pyruvate. 2 Reduced ferredoxin + Acetyl-CoA + CO2 + 2 H+ <=> 2 Oxidized ferredoxin + Pyruvate + CoA (R01196, EC 1.2.7.1, 1.2.7.11). Catalysed by 2-oxoglutarate/2-oxoacid ferredoxin oxidoreductase subunit alpha: N565_00570; 2-oxoglutarate/2-oxoacid ferredoxin oxidoreductase subunit beta: N565_00571; pyruvate-ferredoxin/flavodoxin oxidoreductase: N565_01507. Alternatively: Pyruvate + CoA + Oxidized flavodoxin <=> Acetyl-CoA + CO2 + Reduced flavodoxin (R10866, EC 1.2.8.1). Catalysed by pyruvate-ferredoxin/flavodoxin oxidoreductase: N565_01507.
2) Pyruvate => Phosphoenolpyruvate. Reaction R00199 or R00206. No gene is listed for this step.
3) Phosphoenolpyruvate => Oxaloacetate. Reaction R00345. No gene is listed for this step.
  Alternative to steps 2-3: Pyruvate => Oxaloacetate. ATP + Pyruvate + HCO3- <=> ADP + Orthophosphate + Oxaloacetate (R00344, EC 6.4.1.1). Catalysed by pyruvate carboxylase subunit A: N565_01050; pyruvate carboxylase subunit B: N565_00943.
4) Oxaloacetate => (S)-Malate. (S)-Malate + NAD+ <=> Oxaloacetate + NADH + H+ (R00342, EC 1.1.1.37). Catalysed by malate dehydrogenase: N565_00566.
5) (S)-Malate <=> Fumarate. (S)-Malate <=> Fumarate + H2O (R01082, EC 4.2.1.2). Catalysed by fumarate hydratase, class II: fumC (N565_01400).
6) Fumarate <=> Succinate. Quinone + Succinate <=> Hydroquinone + Fumarate (R02164, EC 1.3.5.1). Catalysed by succinate dehydrogenase flavoprotein subunit: N565_00441; succinate dehydrogenase iron-sulfur subunit: N565_00470; succinate dehydrogenase cytochrome b subunit: N565_00471; succinate dehydrogenase iron-sulfur subunit: frdB (N565_00442); succinate dehydrogenase subunit C: N565_00440.
7) Succinate => Succinyl-CoA. ATP + Succinate + CoA <=> ADP + Orthophosphate + Succinyl-CoA (R00405, EC 6.2.1.5). Catalysed by succinyl-CoA synthetase alpha subunit: N565_00568; succinyl-CoA synthetase beta subunit: sucC (N565_00567).
8) Succinyl-CoA => 2-Oxoglutarate. 2 Reduced ferredoxin + Succinyl-CoA + CO2 + 2 H+ <=> 2 Oxidized ferredoxin + 2-Oxoglutarate + CoA (R01197, EC 1.2.7.11, 1.2.7.3). Catalysed by 2-oxoglutarate/2-oxoacid ferredoxin oxidoreductase subunit alpha: N565_00570; 2-oxoglutarate/2-oxoacid ferredoxin oxidoreductase subunit beta: N565_00571; 2-oxoglutarate ferredoxin oxidoreductase subunit delta: oorD (N565_00569); 2-oxoglutarate ferredoxin oxidoreductase subunit gamma: oorC (N565_00572).
9) 2-Oxoglutarate => Isocitrate. Isocitrate + NADP+ <=> 2-Oxoglutarate + CO2 + NADPH + H+ (R00267, EC 1.1.1.42). Catalysed by isocitrate dehydrogenase: N565_00565.
10) Isocitrate => cis-Aconitate. Isocitrate <=> cis-Aconitate + H2O (R01900, EC 4.2.1.3). Catalysed by aconitate hydratase 2 / 2-methylisocitrate dehydratase: N565_00855.
11) cis-Aconitate => Citrate. Citrate <=> cis-Aconitate + H2O (R01325, EC 4.2.1.3). Catalysed by aconitate hydratase 2 / 2-methylisocitrate dehydratase: N565_00855.
12) Citrate => (3S)-Citryl-CoA. Reaction R01322. No gene is listed for this step.
13) (3S)-Citryl-CoA => Oxaloacetate + Acetyl-CoA. Reaction R00354. No gene is listed for this step.

[Further reactions]
  Acetyl-CoA => Malonyl-CoA. ATP + Acetyl-CoA + HCO3- <=> ADP + Orthophosphate + Malonyl-CoA (R00742, EC 6.4.1.2). Catalysed by acetyl-CoA carboxylase, biotin carboxylase subunit: N565_01345; acetyl-CoA carboxylase carboxyl transferase subunit alpha: N565_00475; acetyl-CoA carboxylase carboxyl transferase subunit beta: N565_00119; acetyl-CoA carboxylase biotin carboxyl carrier protein: N565_01346.
  10-Formyltetrahydrofolate => 5,10-Methenyltetrahydrofolate. 5,10-Methenyltetrahydrofolate + H2O <=> 10-Formyltetrahydrofolate + H+ (R01655, EC 3.5.4.9). Catalysed by methylenetetrahydrofolate dehydrogenase (NADP+) / methenyltetrahydrofolate cyclohydrolase: N565_00874.
  5,10-Methenyltetrahydrofolate => 5,10-Methylenetetrahydrofolate. 5,10-Methylenetetrahydrofolate + NADP+ <=> 5,10-Methenyltetrahydrofolate + NADPH (R01220, EC 1.5.1.5). Catalysed by methylenetetrahydrofolate dehydrogenase (NADP+) / methenyltetrahydrofolate cyclohydrolase: N565_00874.
  5,10-Methylenetetrahydrofolate => 5-Methyltetrahydrofolate. 5-Methyltetrahydrofolate + NAD+ <=> 5,10-Methylenetetrahydrofolate + NADH + H+ (R07168, EC 1.5.1.54). Catalysed by methylenetetrahydrofolate reductase (NADH): N565_01208.
  Acetate => Acetyl-CoA. ATP + Acetate + CoA <=> AMP + Diphosphate + Acetyl-CoA (R00235, EC 6.2.1.1). Catalysed by acetyl-CoA synthetase: N565_01564.

Name of this pathway: Carbon fixation pathways in prokaryotes - Campylobacter jejuni subsp. jejuni 00-2538
KEGG pathway cjeu00720
Class: Metabolism > Energy metabolism

[Modules complete in this genome]
  Phosphate acetyltransferase-acetate kinase pathway, acetyl-CoA => acetate (M00579)
